AGORA2 Helicobacter pylori NQ4161: Drug metabolism
Organism: Helicobacter pylori NQ4161
4 reactions and 1 gene.
Reactions are grouped by the subsystem they have in other AGORA2 strains.

1. Chloramphenicol Microbiota nitroreduction (CAP_NR)
   Chloramphenicol + proton + Nicotinamide adenine dinucleotide phosphate - reduced <-> Water + Nicotinamide adenine dinucleotide phosphate + Nitrosochloramphenicol  (cytoplasm)
   Genes: 992030.3.1074.peg

2. Cytochrome Cbb3 oxidase (Ubiquinol), periplasmatic (CCOuqpp)
   4 proton [cytoplasm] + 0.5 O2 [cytoplasm] + Ubiquinol-8 [cytoplasm] -> Water [cytoplasm] + 4 proton [periplasm] + Ubiquinone-8 [cytoplasm]

3. Clonazepam Microbiota nitroreduction (CZP_NR)
   Clonazepam + 3 proton + 3 Nicotinamide adenine dinucleotide phosphate - reduced <-> 7-Aminoclonazepam + 2 Water + 3 Nicotinamide adenine dinucleotide phosphate  (cytoplasm)
   Genes: 992030.3.1074.peg

4. Nitrazepam Microbiota nitroreduction (NZP_NR)
   3 proton + 3 Nicotinamide adenine dinucleotide phosphate - reduced + Nitrazepam, Benzalin, Neozepam <-> 7-Amino Nitrozepam + 2 Water + 3 Nicotinamide adenine dinucleotide phosphate  (cytoplasm)
   Genes: 992030.3.1074.peg